# Fatty acid degradation - Paenibacillus sp. S25
KEGG pathway pasb00071
Organism: Paenibacillus sp. S25 (Prokaryotes > Bacteria > Bacilli > Paenibacillus)
Projected from a reference pathway through KEGG orthologs, so not all of it need apply to this organism.
Only part of this genome's gene assignments is listed here.
Class: Metabolism > Lipid metabolism

Reactions:
Primary alcohol <=> Aldehyde. Primary alcohol + NAD+ <=> Aldehyde + NADH + H+ (R00623, EC 1.1.1.1). Catalysed by acetaldehyde dehydrogenase / alcohol dehydrogenase: adhE (KAI37_03246).
